Cofactor and Prosthetic Group Biosynthesis in Escherichia coli (genome 562.50211)
Subsystem of BiGGr 562_50211, a genome-scale metabolic model of Escherichia coli (genome 562.50211). It holds 145 reactions and 132 genes.
The model file names no subsystems; reactions are grouped by the subsystem or pathway that their identifiers have in BiGG, VMH, KEGG or MetaCyc, so a group may be only a fragment of its pathway.

- D-ribulose 5-phosphate(2-) => (2S)-2-hydroxy-3-oxobutyl phosphate(2-) + formate + hydron in the cytosol. 3,4-Dihydroxy-2-butanone-4-phosphate synthase (EC 4.1.99.12), encoded by EGPMNBGA_04248.
- 5-amino-6-(5-phospho-D-ribosylamino)uracil(2-) + hydron + NADPH(4-) => 5-amino-6-(5-phosphoribitylamino)uracil(2-) + NADP(3-) in the cytosol. 5-amino-6-(5-phosphoribosylamino)uracil reductase (EC 1.1.1.193), encoded by EGPMNBGA_02282.
- 5-amino-6-(5-phosphoribitylamino)uracil(2-) + H2O => 5-amino-6-(D-ribitylamino)uracil + phosphate in the cytosol. pyrimidine phosphatase (EC 3.1.3.-, 3.1.3.104), encoded by EGPMNBGA_01802 or EGPMNBGA_03420.
- glutathione disulfide(2-) + hydron + NADPH(4-) <=> 2 glutathionate(1-) + NADP(3-) in the cytosol. glutathione oxidoreductase (EC 1.8.1.7), encoded by EGPMNBGA_03755.
- formaldehyde + glutathionate(1-) <=> S-(hydroxymethyl)glutathione(1-) in the cytosol. formaldehyde glutathione ligase (spontaneous) (EC 4.4.1.22), spontaneous (no gene).
- S-(hydroxymethyl)glutathione(1-) + NAD(1-) <=> S-formylglutathionate(1-) + hydron + NADH(2-) in the cytosol. formaldehyde dehydrogenase (EC 1.1.1, 1.1.1.284), encoded by EGPMNBGA_02333.
- S-formylglutathionate(1-) + H2O => formate + glutathionate(1-) + hydron in the cytosol. S-Formylglutathione hydralase (EC 3.1.2.12), encoded by EGPMNBGA_00450 or EGPMNBGA_02334.
- coproporphyrinogen III(4-) + 2 hydron + dioxygen => 2 CO2 + 2 H2O + protoporphyrinogen(2-) in the cytosol. coproporphyrinogen oxidase (O2 required) (EC 1.3.3.3), encoded by EGPMNBGA_00187.
- 1.5 dioxygen + protoporphyrinogen(2-) => 3 H2O + protoporphyrinate in the cytosol. protoporphyrinogen oxidase (aerobic) (EC 1.3.3.4), encoded by EGPMNBGA_03365.
- iron(2+) + protoporphyrinate => 2 hydron + ferroheme b(2-) in the cytosol. Ferrochelatase (EC 4.99.1.1), encoded by EGPMNBGA_02222 or EGPMNBGA_00192 or EGPMNBGA_01638.
- 4 hydron + uroporphyrinogen III(8-) => 4 CO2 + coproporphyrinogen III(4-) in the cytosol. uroporphyrinogen decarboxylase (uroporphyrinogen III) (EC 4.1.1.37), encoded by EGPMNBGA_03173.
- 2 (S)-S-adenosyl-L-methionine + coproporphyrinogen III(4-) => 2 CO2 + 2 5'-deoxyadenosine + 2 L-methionine + protoporphyrinogen(2-) in the cytosol. Oxygen Independent coproporphyrinogen-III oxidase (EC 1.3.98.3, 1.3.99.22), encoded by EGPMNBGA_03347.
- 5'-deoxyadenosine + H2O => 5-deoxy-D-ribose + adenine in the cytosol. 5'-deoxyadenosine nuclosidase, encoded by EGPMNBGA_02582.
- 3 fumarate(2-) + protoporphyrinogen(2-) => protoporphyrinate + 3 succinate(2-) in the cytosol. protoporphyrinogen oxidase (anaerobic) (EC 1.3.3.4), encoded by EGPMNBGA_03365.
- 4-amino-2-methyl-5-diphosphonatooxymethylpyrimidine(3-) + 4-methyl-5-(2-phosphonatooxyethyl)thiazole(2-) + hydron => diphosphate(3-) + thiamine(1+) monophosphate(2-) in the cytosol. thiamine-phosphate diphosphorylase (EC 2.5.1.3), encoded by EGPMNBGA_03177.
- ATP(4-) + hydron + L-serine <=> diphosphate(3-) + L-seryl-AMP in the cytosol. (L-seryl)adenylate synthase, encoded by EGPMNBGA_02142.
- 3 2,3-dihydroxybenzoyl 5'-adenylate(1-) + 3 L-seryl-AMP => 6 adenosine 5'-monophosphate(2-) + enterobactin + 9 hydron in the cytosol. enterochelin synthase, encoded by EGPMNBGA_02146.
- N-[(R)-4-phosphonatopantothenoyl]-L-cysteinate(3-) + hydron => CO2 + D-pantetheine 4'-phosphate(2-) in the cytosol. phosphopantothenoylcysteine decarboxylase (EC 4.1.1.36), encoded by EGPMNBGA_03597.
- ATP(4-) + hydron + D-pantetheine 4'-phosphate(2-) => 3'-dephospho-CoA(2-) + diphosphate(3-) in the cytosol. pantetheine-phosphate adenylyltransferase (EC 2.7.7.3), encoded by EGPMNBGA_03602.
- ATP(4-) + 3'-dephospho-CoA(2-) => ADP(3-) + coenzyme A(4-) + hydron in the cytosol. dephospho-CoA kinase (EC 2.7.1.24), encoded by EGPMNBGA_02638.
- ADP(3-) + hydron + thiamine(1+) diphosphate(3-) => adenosine thiamine triphosphate(2-) + phosphate in the cytosol. ThDP adenylyl transferase (EC 2.7.7), no gene assigned.
- ATP(4-) + coenzyme A(4-) + 2-succinatobenzoate => adenosine 5'-monophosphate(2-) + diphosphate(3-) + 4-(2-carboxyphenyl)-4-oxobutanoyl-CoA(5-) in the cytosol. o-succinylbenzoate-CoA ligase (EC 6.2.1.26), encoded by EGPMNBGA_00344.
- hydron + 4-(2-carboxyphenyl)-4-oxobutanoyl-CoA(5-) => 1,4-dihydroxy-2-naphthoyl-CoA(4-) + H2O in the cytosol. 1,4-dihydroxy-2-napthoyl-CoA synthase, encoded by EGPMNBGA_00342.
- 1,4-dihydroxy-2-naphthoyl-CoA(4-) + H2O => coenzyme A(4-) + 1,4-dihydroxy-2-naphthoate + hydron in the cytosol. 1,4-dihydroxy-2-napthoyl-CoA thioesterase, encoded by EGPMNBGA_01022.
- 1,4-dihydroxy-2-naphthoate + hydron + all-trans-octaprenyl diphosphate(3-) => 2-demethylmenaquinol-8 + CO2 + diphosphate(3-) in the cytosol. 1,4-dihydroxy-2-naphthoate octaprenyltransferase (EC 2.5.1.74), encoded by EGPMNBGA_03245.
- 2-demethylmenaquinol-8 + (S)-S-adenosyl-L-methionine => S-adenosyl-L-homocysteine zwitterion + hydron + menaquinol-8 in the cytosol. S-adenosylmethione:2-demthylmenaquinole methyltransferase (menaquinone 8) (EC 2.1.1.163), encoded by EGPMNBGA_03380.
- ATP(4-) + hydron + NMN(-) => NAD(1-) + diphosphate(3-) in the cytosol. nicotinamide-nucleotide adenylyltransferase (EC 2.7.7.1, 2.7.7.18), encoded by EGPMNBGA_02746 or EGPMNBGA_02090.
- ATP(4-) + NAD(1-) => ADP(3-) + hydron + NADP(3-) in the cytosol. NAD kinase (EC 2.7.1.23), encoded by EGPMNBGA_00022.
- 2,3-dihydroxy-2,3-dihydrobenzoate + NAD(1-) <=> 2,3-dihydroxybenzoate + hydron + NADH(2-) in the cytosol. 2,3-dihydro-2,3-dihydroxybenzoate dehydrogenase (EC 1.3.1.28), encoded by EGPMNBGA_02132.
- 2,3-dihydroxybenzoate + ATP(4-) + hydron => 2,3-dihydroxybenzoyl 5'-adenylate(1-) + diphosphate(3-) in the cytosol. 2,3-dihydroxybenzoate adenylate synthase (EC 2.7.7.58), encoded by EGPMNBGA_02134.
- glyceraldehyde 3-phosphate(2-) + hydron + pyruvate => CO2 + 1-deoxy-D-xylulose 5-phosphate(2-) in the cytosol. 1-deoxy-D-xylulose 5-phosphate synthase (EC 2.2.1.7), encoded by EGPMNBGA_02276.
- 1-deoxy-D-xylulose 5-phosphate(2-) + hydron + NADPH(4-) => 2-C-methyl-D-erythritol 4-phosphate(2-) + NADP(3-) in the cytosol. 1-deoxy-D-xylulose reductoisomerase (EC 1.1.1.267), encoded by EGPMNBGA_02568.
- 2-C-methyl-D-erythritol 4-phosphate(2-) + CTP(4-) + hydron => 4-CDP-2-C-methyl-D-erythritol(2-) + diphosphate(3-) in the cytosol. 2-C-methyl-D-erythritol 4-phosphate cytidylyltransferase (EC 2.7.7.60), encoded by EGPMNBGA_04717.
- 4-CDP-2-C-methyl-D-erythritol(2-) + ATP(4-) => 4-CDP-2-C-methyl-D-erythritol 2-phosphate(4-) + ADP(3-) + hydron in the cytosol. 4-(cytidine 5'-diphospho)-2-C-methyl-D-erythritol kinase (EC 2.7.1.148), encoded by EGPMNBGA_01474.
- 4-CDP-2-C-methyl-D-erythritol 2-phosphate(4-) => 2-C-methyl-D-erythritol 2,4-cyclic diphosphate(2-) + cytidine 5'-monophosphate(2-) in the cytosol. 2-C-methyl-D-erythritol 2,4-cyclodiphosphate synthase (EC 4.6.1.12), encoded by EGPMNBGA_04718.
- 2 hydron + 5-O-phosphonato-alpha-D-ribofuranosyl diphosphate(5-) + quinolinate(2-) => CO2 + nicotinate D-ribonucleotide(2-) + diphosphate(3-) in the cytosol. nicotinate-nucleotide diphosphorylase (carboxylating) (EC 2.4.2.19), encoded by EGPMNBGA_02633.
- 5,6-dimethylbenzimidazole + nicotinate D-ribonucleotide(2-) => alpha-ribazole 5'-phosphate(2-) + hydron + nicotinate in the cytosol. Nicotinate-nucleotide dimethylbenzimidazole phosphoribosyltransferase (EC 2.4.2.21), encoded by EGPMNBGA_00668.
- alpha-ribazole 5'-phosphate(2-) + H2O => phosphate + alpha-ribazole in the cytosol. alpha-ribazole 5-phosphate phosphatase (EC 3.1.3.73), encoded by EGPMNBGA_02091.
- adenosylcobinamide guanosyl diphosphate(1-) + alpha-ribazole => cobamamide + guanosine 5'-monophosphate(2-) + hydron in the cytosol. Adenosylcobalamin 5'-phosphate synthase (EC 2.7.8.26), encoded by EGPMNBGA_00667.
- ATP(4-) + cob(I)alamin(1-) + hydron <=> cobamamide + triphosphate(4-) in the cytosol. cob(I)alamin adenosyltransferase (EC 2.5.1.17), encoded by EGPMNBGA_01411.
- ATP(4-) + cobinamide + hydron <=> adenosylcobinamide + triphosphate(4-) in the cytosol. Cobinamide adenyltransferase (EC 2.5.1.17), encoded by EGPMNBGA_01411.
- adenosylcobinamide + ATP(4-) => adenosylcobinamide phosphate(1-) + ADP(3-) + hydron in the cytosol. Adenosyl cobinamide kinase (EC 2.7.1.156), encoded by EGPMNBGA_00666.
- adenosylcobinamide phosphate(1-) + GTP(4-) + hydron => adenosylcobinamide guanosyl diphosphate(1-) + diphosphate(3-) in the cytosol. Adenosyl cobinamide phosphate guanyltransferase (EC 2.7.7.62), encoded by EGPMNBGA_00666.
- 4-hydroxy-3-octaprenylbenzoate + hydron => 2-octaprenylphenol + CO2 in the cytosol. Octaprenyl-hydroxybenzoate decarboxylase (EC 4.1.1.98), encoded by EGPMNBGA_00296 and EGPMNBGA_04725.
- 2-octaprenylphenol + 2 ATP(4-) + 3 H2O + NAD(1-) => 3-(all-trans-octaprenyl)benzene-1,2-diol + 2 ADP(3-) + 3 hydron + NADH(2-) + 2 phosphate in the cytosol. 2-Octaprenylphenol hydroxylase (anaerobic), no gene assigned.
- 3-(all-trans-octaprenyl)benzene-1,2-diol + (S)-S-adenosyl-L-methionine => 2-methoxy-6-(all-trans-octaprenyl)phenol + S-adenosyl-L-homocysteine zwitterion + hydron in the cytosol. 2-octaprenyl-6-hydroxyphenol methylase (EC 2.1.1.222), encoded by EGPMNBGA_00372.
- 2-methoxy-6-(all-trans-octaprenyl)phenol + hydron + NADPH(4-) + dioxygen => 6-methoxy-2-octaprenylhydroquinone + H2O + NADP(3-) in the cytosol. 2-octaprenyl-6-methoxyphenol hydroxylase (NADPH), encoded by EGPMNBGA_04549.
- 6-methoxy-2-octaprenylhydroquinone + (S)-S-adenosyl-L-methionine => 5-methoxy-2-methyl-3-octaprenylhydroquinone + S-adenosyl-L-homocysteine zwitterion + hydron in the cytosol. 2-Octaprenyl-6-methoxy-benzoquinol methylase (EC 2.1.1.201), encoded by EGPMNBGA_03380.
- 5-methoxy-2-methyl-3-octaprenylhydroquinone + 2 ATP(4-) + 3 H2O + NAD(1-) => 3-demethylubiquinol-8 + 2 ADP(3-) + 3 hydron + NADH(2-) + 2 phosphate in the cytosol. 2-Octaprenyl-3-methyl-6-methoxy-1,4-benzoquinol hydroxylase (anaerobic), no gene assigned.
- 3-demethylubiquinol-8 + (S)-S-adenosyl-L-methionine => S-adenosyl-L-homocysteine zwitterion + hydron + ubiquinol-8 in the cytosol. 3-Dimethylubiquinonol 3-methyltransferase (EC 2.1.1.64), encoded by EGPMNBGA_00372.
- (2E)-4-hydroxy-3-methylbut-2-enyl diphosphate(3-) + hydron + NADH(2-) => prenyl diphosphate(3-) + H2O + NAD(1-) in the cytosol. 1-hydroxy-2-methyl-2-(E)-butenyl 4-diphosphate reductase (dmpp) (EC 1.17.1.2), encoded by EGPMNBGA_02710.
- prenyl diphosphate(3-) + isopentenyl diphosphate(3-) => geranyl diphosphate(3-) + diphosphate(3-) in the cytosol. dimethylallyltranstransferase (EC 2.5.1.1), encoded by EGPMNBGA_02275.
- geranyl diphosphate(3-) + isopentenyl diphosphate(3-) => 2-trans,6-trans-farnesyl diphosphate(3-) + diphosphate(3-) in the cytosol. geranyltranstransferase (EC 2.5.1.10), encoded by EGPMNBGA_02275.
- 2-trans,6-trans-farnesyl diphosphate(3-) + 8 isopentenyl diphosphate(3-) => 8 diphosphate(3-) + ditrans,polycis-undecaprenyl diphosphate(3-) in the cytosol. Undecaprenyl diphosphate synthase (EC 2.5.1, 2.5.1.31, 2.5.1.), encoded by EGPMNBGA_02567.
- 2-trans,6-trans-farnesyl diphosphate(3-) + 5 isopentenyl diphosphate(3-) => all-trans-octaprenyl diphosphate(3-) + 5 diphosphate(3-) in the cytosol. Octaprenyl pyrophosphate synthase (EC 2.5.1.90), encoded by EGPMNBGA_04060.
- 4-hydroxybenzoate + all-trans-octaprenyl diphosphate(3-) => 4-hydroxy-3-octaprenylbenzoate + diphosphate(3-) in the cytosol. Hydroxybenzoate octaprenyltransferase (EC 2.5.1.39), encoded by EGPMNBGA_03126.
- isopentenyl diphosphate(3-) <=> prenyl diphosphate(3-) in the cytosol. isopentenyl-diphosphate D-isomerase (EC 5.3.3.2), encoded by EGPMNBGA_04566.
- H2O + NAD(1-) => ADP-D-ribose(2-) + hydron + nicotinamide in the cytosol. NAD nucleosidase (EC 3.2.2.5, 3.2.2.6, 3.5.1.-), no gene assigned.
- (2E)-4-hydroxy-3-methylbut-2-enyl diphosphate(3-) + hydron + NADH(2-) => H2O + isopentenyl diphosphate(3-) + NAD(1-) in the cytosol. 1-hydroxy-2-methyl-2-(E)-butenyl 4-diphosphate reductase (ipdp) (EC 1.17.1.2), encoded by EGPMNBGA_02710.
- 1-deoxy-D-xylulose 5-phosphate(2-) + NAD(1-) + 4-(phosphonatooxy)-L-threonine(2-) => CO2 + 2 H2O + hydron + NADH(2-) + pyridoxine 5'-phosphate(2-) + phosphate in the cytosol. Pyridoxine 5'-phosphate synthase, encoded by EGPMNBGA_00072 and EGPMNBGA_02684.
- 2,5-diamino-6-(1-D-ribosylamino)pyrimidin-4(3H)-one 5'-phosphate(2-) + H2O + hydron => 5-amino-6-(5-phospho-D-ribosylamino)uracil(2-) + ammonium in the cytosol. diaminohydroxyphosphoribosylaminopryrimidine deaminase (25drapp) (EC 3.5.4.26), encoded by EGPMNBGA_02282.
- L-aspartate(1-) + hydron => beta-alanine + CO2 in the cytosol. aspartate 1-decarboxylase (EC 4.1.1.11, 4.1.1.15), encoded by EGPMNBGA_02611.
- beta-alanine + ATP(4-) + (R)-pantoate => adenosine 5'-monophosphate(2-) + hydron + (R)-pantothenate + diphosphate(3-) in the cytosol. pantothenate synthase (EC 6.3.2.1), encoded by EGPMNBGA_02608.
- biotinate sulfoxide(1-) + hydron + NADPH(4-) => biotinate + H2O + NADP(3-) in the cytosol. Biotin sulfoxide reductase (EC 1.-.-.-), encoded by EGPMNBGA_03684.
- H2O + NADP(3-) => NAD(1-) + phosphate in the cytosol. NADP phosphatase (EC 3.1.3.-, 3.1.3.1, 3.1.3.2), no gene assigned.
- D-erythrose 4-phosphate(2-) + H2O + NAD(1-) <=> 4-O-phosphonato-D-erythronate(3-) + 2 hydron + NADH(2-) in the cytosol. Erythrose 4-phosphate dehydrogenase (EC 1.2.1.72), encoded by EGPMNBGA_04531 or EGPMNBGA_00940 or EGPMNBGA_01305.
- 4-O-phosphonato-D-erythronate(3-) + NAD(1-) <=> hydron + NADH(2-) + (R)-3-hydroxy-2-oxo-4-(phosphonatoooxy)butanoate in the cytosol. Erythronate 4-phosphate (4per) dehydrogenase (EC 1.1.1.290), encoded by EGPMNBGA_00287.
- biotinate sulfoxide(1-) + hydron + NADH(2-) => biotinate + H2O + NAD(1-) in the cytosol. Biotin sulfoxide reductase, encoded by EGPMNBGA_03684.
- NAD(1-) + pyridoxine 5'-phosphate(2-) => hydron + NADH(2-) + pyridoxal 5'-phosphate(2-) in the cytosol. pyridoxine 5'-phosphate oxidase (anaerboic, no gene assigned.
- hydron + NADPH(4-) + riboflavin => NADP(3-) + 1,5-dihydroriboflavin in the cytosol. flavin reductase (EC 1.5.1.30, 1.5.1.41), encoded by EGPMNBGA_03371 or (EGPMNBGA_04699 and EGPMNBGA_04700).
- dihydrofolate(2-) + hydron + NADPH(4-) <=> NADP(3-) + (6S)-5,6,7,8-tetrahydrofolate(2-) in the cytosol. dihydrofolate reductase (EC 1.5.1.3), encoded by EGPMNBGA_01105 or EGPMNBGA_02691.
- 2-dehydropantoate + hydron + NADPH(4-) => NADP(3-) + (R)-pantoate in the cytosol. 2-dehydropantoate 2-reductase (EC 1.1.1.169), encoded by EGPMNBGA_02271 or EGPMNBGA_03459.
- hydron + NADH(2-) + riboflavin => NAD(1-) + 1,5-dihydroriboflavin in the cytosol. flavin reductase (NAD) (EC 1.5.1.36, 1.5.1.41), encoded by EGPMNBGA_03371.
- 3 hydron + 2 NADPH(4-) + 7-cyano-7-deazaguanine => 2 NADP(3-) + 7-ammoniomethyl-7-deazaguanine in the cytosol. 7-cyano-7-deazaguanine reductase (EC 1.7.1.13), encoded by EGPMNBGA_02998.
- 5,6,7,8-tetrahydropterin-6-carboxylate + hydron => 7-carboxylato-7-deazaguanine + ammonium in the cytosol. 7-deaza-7-carboxyguanine synthase (EC 4.3.99.3), no gene assigned.
- ATP(4-) + 7-carboxylato-7-deazaguanine + ammonium => ADP(3-) + H2O + hydron + phosphate + 7-cyano-7-deazaguanine in the cytosol. 7-cyano-7-carbaguanine synthase (EC 6.3.4.20), encoded by EGPMNBGA_02252.
- 7,8-dihydromonapterin + hydron + NADPH(4-) => NADP(3-) + tetrahydromonapterin in the cytosol. Dihydromonapterin reductase, encoded by EGPMNBGA_01105.
- 2-oxoglutarate(2-) + hydron + isochorismate(2-) => (1R,2S,5S,6S)-2-(3-carboxylatopropanoyl)-5-[(1-carboxylatovinyl)oxy]-6-hydroxycyclohex-3-ene-1-carboxylate + CO2 in the cytosol. 2-succinyl-5-enolpyruvyl-6-hydroxy-3-cyclohexene-1-carboxylate synthase (EC 2.2.1.9), encoded by EGPMNBGA_00340.
- (1R,2S,5S,6S)-2-(3-carboxylatopropanoyl)-5-[(1-carboxylatovinyl)oxy]-6-hydroxycyclohex-3-ene-1-carboxylate => (1R,6R)-2-(3-carboxylatopropanoyl)-6-hydroxycyclohexa-2,4-diene-1-carboxylate + pyruvate in the cytosol. 2-succinyl-6-hydroxy-2,4-cyclohexadiene 1-carboxylate synthase (EC 4.2.99.20), encoded by EGPMNBGA_00341.
- (1R,6R)-2-(3-carboxylatopropanoyl)-6-hydroxycyclohexa-2,4-diene-1-carboxylate => H2O + 2-succinatobenzoate in the cytosol. O-succinylbenzoate-CoA synthase (EC 4.2.1.113), encoded by EGPMNBGA_00343.
- 5-methoxy-2-methyl-3-octaprenylhydroquinone + hydron + NADPH(4-) + dioxygen => 3-demethylubiquinol-8 + H2O + NADP(3-) in the cytosol. 2-Octaprenyl-3-methyl-6-methoxy-1,4-benzoquinol hydroxylase (NADPHl), encoded by EGPMNBGA_02074.
- 2-octaprenylphenol + hydron + NADPH(4-) + dioxygen => 3-(all-trans-octaprenyl)benzene-1,2-diol + H2O + NADP(3-) in the cytosol. 2-Octaprenylphenol hydroxylase (NADPH), encoded by EGPMNBGA_04550.
- L-alanine + pyridoxal 5'-phosphate(2-) => pyridoxamine 5'-phosphate(1-) + pyruvate in the cytosol. alanine transaminase, encoded by EGPMNBGA_01776 or EGPMNBGA_00085.
- H2O + dioxygen + pyridoxamine 5'-phosphate(1-) => hydrogen peroxide + ammonium + pyridoxal 5'-phosphate(2-) in the cytosol. pyridoxamine 5'-phosphate oxidase (EC 1.4.3.5), encoded by EGPMNBGA_01071.
- D-alanine + pyridoxal 5'-phosphate(2-) => pyridoxamine 5'-phosphate(1-) + pyruvate in the cytosol. D-alanine transaminase, encoded by EGPMNBGA_00085 or EGPMNBGA_01776.
- H2O + pyridoxamine 5'-phosphate(1-) => phosphate + pyridoxaminium(1+) in the cytosol. hypothetical enyme (EC 3.1.3.74), no gene assigned.
- H2O + pyridoxal 5'-phosphate(2-) => phosphate + pyridoxal in the cytosol. Pyridoxal 5-phosphate phosphatase (EC 3.1.3.74), encoded by EGPMNBGA_02250 or EGPMNBGA_03406 or EGPMNBGA_01965 or EGPMNBGA_02064.
- L-glutamate(1-) + (R)-3-hydroxy-2-oxo-4-(phosphonatoooxy)butanoate <=> 2-oxoglutarate(2-) + 4-(phosphonatooxy)-L-threonine(2-) in the cytosol. O-Phospho-4-hydroxy-L-threonine:2-oxoglutarate aminotransferase (EC 2.6.1.52), encoded by EGPMNBGA_01741.
- ATP(4-) + (R)-pantothenate => (R)-4'-phosphonatopantothenate(3-) + ADP(3-) + hydron in the cytosol. pantothenate kinase (EC 2.7.1.33), encoded by EGPMNBGA_03195.
- H2O + pyridoxine 5'-phosphate(2-) => phosphate + pyridoxine in the cytosol. Pyridoxine 5-phosphate phosphatase (EC 3.1.3.74), encoded by EGPMNBGA_01965.
- ATP(4-) + pyridoxine => ADP(3-) + hydron + pyridoxine 5'-phosphate(2-) in the cytosol. pyridoxine kinase (EC 2.7.1.35), encoded by EGPMNBGA_00204.
- dioxygen + pyridoxine 5'-phosphate(2-) => hydrogen peroxide + pyridoxal 5'-phosphate(2-) in the cytosol. pyridoxine 5'-phosphate oxidase (EC 1.4.3.5), encoded by EGPMNBGA_01071.
- H2O + nicotinamide => nicotinate + ammonium in the cytosol. nicotinamidase (EC 3.5.1.19), encoded by EGPMNBGA_00943.
- ATP(4-) + H2O + nicotinate + 5-O-phosphonato-alpha-D-ribofuranosyl diphosphate(5-) => ADP(3-) + nicotinate D-ribonucleotide(2-) + phosphate + diphosphate(3-) in the cytosol. nicotinic acid mononucleotide pyrophosphorylase (EC 6.3.4.21), encoded by EGPMNBGA_01716.
- ATP(4-) + L-cysteine zwitterion + 1-deoxy-D-xylulose 5-phosphate(2-) + L-tyrosine => p-hydroxybenzyl alcohol + 4-methyl-5-(2-phosphonatooxyethyl)thiazole(2-) + L-alanine + adenosine 5'-monophosphate(2-) + CO2 + H2O + hydron + diphosphate(3-) in the cytosol. thiazole phosphate synthesis, encoded by EGPMNBGA_04137.
- ATP(4-) + 3'-dephospho-CoA(2-) => 2'-(5-triphosphoribosyl)-3'-dephospho-CoA(6-) + adenine in the cytosol. triphosphoribosyl-dephospho-CoA synthase (EC 2.4.2.52), encoded by EGPMNBGA_02115.
- ATP(4-) + thiamine(1+) monophosphate(2-) => ADP(3-) + thiamine(1+) diphosphate(3-) in the cytosol. thiamine-phosphate kinase (EC 2.7.4.16), encoded by EGPMNBGA_02279.
- H2O + thiamine(1+) diphosphate(3-) => hydron + phosphate + thiamine(1+) monophosphate(2-) in the cytosol. thiamin pyrophosphatase (EC 3.6.1, 3.6.1.-, 3.6.1.15), encoded by EGPMNBGA_01529.
- 2 6,7-dimethyl-8-(1-D-ribityl)lumazine => 5-amino-6-(D-ribitylamino)uracil + riboflavin in the cytosol. riboflavin synthase (EC 2.5.1.9), encoded by EGPMNBGA_01046.
- 4-amino-5-hydroxymethyl-2-methylpyrimidine + ATP(4-) => 4-amino-2-methyl-5-phosphonatooxymethylpyrimidine(2-) + ADP(3-) + hydron in the cytosol. hydroxymethylpyrimidine kinase (ATP) (EC 2.7.1.49), encoded by EGPMNBGA_00508 or EGPMNBGA_00204.
- 4-amino-2-methyl-5-phosphonatooxymethylpyrimidine(2-) + ATP(4-) => 4-amino-2-methyl-5-diphosphonatooxymethylpyrimidine(3-) + ADP(3-) in the cytosol. phosphomethylpyrimidine kinase (EC 2.7.4.7), encoded by EGPMNBGA_00508.
- 4-amino-2-methyl-5-diphosphonatooxymethylpyrimidine(3-) + H2O => 4-amino-2-methyl-5-phosphonatooxymethylpyrimidine(2-) + hydron + phosphate in the cytosol. 2-Methyl-4-amino-5-hydroxymethylpyrimidine diphosphatase, encoded by EGPMNBGA_02250 or EGPMNBGA_01529.
- chorismate(2-) <=> isochorismate(2-) in the cytosol. isochorismate synthase (EC 5.4.4.2), encoded by EGPMNBGA_00339.
- H2O + isochorismate(2-) => 2,3-dihydroxy-2,3-dihydrobenzoate + pyruvate in the cytosol. isochorismatase (EC 3.3.2.1), encoded by EGPMNBGA_02133.
- (S)-4-amino-5-oxopentanoic acid <=> 5-aminolevulinic acid in the cytosol. glutamate-1-semialdehyde aminotransferase (EC 5.4.3.8), encoded by EGPMNBGA_02587.
- 2 5-aminolevulinic acid => 2 H2O + hydron + porphobilinogen(1-) in the cytosol. porphobilinogen synthase (EC 4.2.1.24), encoded by EGPMNBGA_02323.
- H2O + 4 porphobilinogen(1-) => preuroporphyrinogen(8-) + 4 ammonium in the cytosol. hydroxymethylbilane synthase (EC 2.5.1.61, 4.3.1.8), encoded by EGPMNBGA_03429.
- preuroporphyrinogen(8-) => H2O + uroporphyrinogen III(8-) in the cytosol. uroporphyrinogen-III synthase (EC 4.2.1.75), encoded by EGPMNBGA_03430.
- 2 (S)-S-adenosyl-L-methionine + uroporphyrinogen III(8-) => 2 S-adenosyl-L-homocysteine zwitterion + precorrin-2(7-) + hydron in the cytosol. uroporphyrinogen methyltransferase (EC 2.1.1.107), encoded by EGPMNBGA_03886.
- chorismate(2-) + L-glutamine => 4-amino-4-deoxychorismate(1-) + L-glutamate(1-) in the cytosol. 4-amino-4-deoxychorismate synthase (EC 2.6.1.85), encoded by EGPMNBGA_00908 and EGPMNBGA_03894.
- 4-amino-4-deoxychorismate(1-) => 4-aminobenzoate + hydron + pyruvate in the cytosol. 4-aminobenzoate synthase (EC 4.1.3.38), encoded by EGPMNBGA_01567 or EGPMNBGA_03127.
- 4-aminobenzoate + (2-amino-4-hydroxy-7,8-dihydropteridin-6-yl)methyl diphosphate(3-) => 7,8-dihydropteroate + diphosphate(3-) in the cytosol. dihydropteroate synthase (EC 2.5.1.15), encoded by EGPMNBGA_04070.
- ATP(4-) + 7,8-dihydropteroate + L-glutamate(1-) => ADP(3-) + dihydrofolate(2-) + hydron + phosphate in the cytosol. dihydrofolate synthase (EC 6.3.2.12, 6.3.2.17), encoded by EGPMNBGA_00292.
- N-(4-aminobenzoyl)-L-glutamate + H2O <=> 4-aminobenzoate + L-glutamate(1-) in the cytosol. p-aminobenzoyl-glutamate hydrolase, encoded by GAP.
- ATP(4-) + L-cysteine zwitterion + L-glutamate(1-) => ADP(3-) + L-gamma-glutamyl-L-cysteinate(1-) + hydron + phosphate in the cytosol. gamma-glutamylcysteine synthetase (EC 6.3.2.2), encoded by EGPMNBGA_04783.
- ATP(4-) + L-gamma-glutamyl-L-cysteinate(1-) + glycine => ADP(3-) + glutathionate(1-) + hydron + phosphate in the cytosol. glutathione synthetase (EC 6.3.2.3), encoded by EGPMNBGA_04512.
- H2O + NMN(-) => ammonium + nicotinate D-ribonucleotide(2-) in the cytosol. nicotinamide-nucleotide amidase (EC 3.5.1.42), encoded by EGPMNBGA_04770.
- ATP(4-) + deamido-NAD(2-) + ammonium => adenosine 5'-monophosphate(2-) + hydron + NAD(1-) + diphosphate(3-) in the cytosol. NAD synthase (nh3) (EC 6.3.1.5, 6.3.5.1), encoded by EGPMNBGA_00970.
- ATP(4-) + 1-deoxy-D-xylulose => ADP(3-) + 1-deoxy-D-xylulose 5-phosphate(2-) + hydron in the cytosol. 1-Deoxy-D-xylulose kinase (EC 2.7.1), encoded by EGPMNBGA_03671.
- 3-methyl-2-oxobutanoate + H2O + (6R)-5,10-methylenetetrahydrofolate(2-) => 2-dehydropantoate + (6S)-5,6,7,8-tetrahydrofolate(2-) in the cytosol. 3-methyl-2-oxobutanoate hydroxymethyltransferase (EC 2.1.2.11), encoded by EGPMNBGA_02607.
- ATP(4-) + thiamine(1+) => ADP(3-) + hydron + thiamine(1+) monophosphate(2-) in the cytosol. thiamine kinase (EC 2.7.1.89), encoded by EGPMNBGA_01557.
- chorismate(2-) => 4-hydroxybenzoate + pyruvate in the cytosol. Chorismate pyruvate lyase (EC 4.1.3.40), encoded by EGPMNBGA_03127 or EGPMNBGA_01567.
- L-aspartate(1-) + ubiquinone-8 => hydron + iminoaspartate + ubiquinol-8 in the cytosol. L-aspartate oxidase, encoded by EGPMNBGA_00062.
- glycerone phosphate(2-) + iminoaspartate => 2 H2O + phosphate + quinolinate(2-) in the cytosol. quinolinate synthase (EC 2.5.1.72), encoded by EGPMNBGA_01981.
- L-aspartate(1-) + fumarate(2-) => hydron + iminoaspartate + succinate(2-) in the cytosol. L-aspartate oxidase (EC 1.5.99), encoded by EGPMNBGA_00062.
- L-aspartate(1-) + menaquinone-8 => hydron + iminoaspartate + menaquinol-8 in the cytosol. L-aspartate oxidase, encoded by EGPMNBGA_00062.
- L-aspartate(1-) + dioxygen => hydrogen peroxide + hydron + iminoaspartate in the cytosol. L-aspartate oxidase (EC 1.4.3.16), encoded by EGPMNBGA_00062.
- N-(2,3-dihydroxybenzoyl)-L-serinate + H2O => 2,3-dihydroxybenzoate + L-serine in the cytosol. 2,3-dihydroxybenzoylserine hydrolase, no gene assigned.
- H2O + NMN(-) => hydron + nicotinamide + D-ribofuranose 5-phosphate(2-) in the cytosol. NMN nucleosidase (EC 3.2.2.14), no gene assigned.
- (8S)-8-amino-7-oxononanoic acid zwitterion + (S)-S-adenosyl-L-methionine <=> S-adenosyl-4-methylthio-2-oxobutanoate + (7R,8S)-7,8-diammoniononanoate in the cytosol. adenosylmethionine-8-amino-7-oxononanoate transaminase (EC 2.6.1.62), encoded by EGPMNBGA_01876.
- ATP(4-) + CO2 + (7R,8S)-7,8-diammoniononanoate => ADP(3-) + (4R,5S)-dethiobiotin(1-) + 3 hydron + phosphate in the cytosol. dethiobiotin synthase (EC 6.3.3.3), encoded by EGPMNBGA_01872.
- glutathionate(1-) + H2O => L-cysteinylglycine zwitterion + L-glutamate(1-) in the periplasm. glutathione hydralase (periplasmic) (EC 3.4.19, 3.4.19.13), encoded by EGPMNBGA_03806.
- (S)-S-adenosyl-L-methionine + malonyl-CoA(5-) => S-adenosyl-L-homocysteine zwitterion + malonyl-CoA methyl ester(4-) in the cytosol. Malonyl-CoA methyltransferase, encoded by EGPMNBGA_01873.
- (S)-S-adenosyl-L-methionine + NADPH(4-) + L-tyrosine => p-cresol + 5'-deoxyadenosine + dehydroglycinate + hydron + L-methionine + NADP(3-) in the cytosol. tyrosine lyase (EC 4.1.99.19), encoded by EGPMNBGA_03180.
- (S)-S-adenosyl-L-methionine + prephenate(2-) => S-adenosyl-S-carboxymethyl-L-homocysteine dizwitterion + H2O + keto-phenylpyruvate in the cytosol. carboxy-S-adenosyl-L-methionine synthase, encoded by EGPMNBGA_00846.
- 4-hydroxy-L-threonine + ATP(4-) => ADP(3-) + hydron + 4-(phosphonatooxy)-L-threonine(2-) in the cytosol. 4-Hydroxy-L-threonine kinase (EC 2.7.1), encoded by EGPMNBGA_02730.
- GTP(4-) + 3 H2O => 2,5-diamino-6-(1-D-ribosylamino)pyrimidin-4(3H)-one 5'-phosphate(2-) + formate + 2 hydron + diphosphate(3-) in the cytosol. GTP cyclohydrolase II (25drapp) (EC 3.5.4.25), encoded by EGPMNBGA_01402.
- ATP(4-) + GTP(4-) => adenosine 5'-monophosphate(2-) + guanosine 3'-diphosphate 5'-triphosphate(7-) + hydron in the cytosol. GTP diphosphokinase (EC 2.7.6.5), encoded by EGPMNBGA_04681.
- guanosine 3'-diphosphate 5'-triphosphate(7-) + H2O => GTP(4-) + diphosphate(3-) in the cytosol. guanosine 3'-diphosphate 5'-triphosphate 3'-diphosphatase (EC 3.1.7.2), encoded by EGPMNBGA_03587.
- GTP(4-) + H2O => 7,8-dihydroneopterin 3'-triphosphate(4-) + formate + hydron in the cytosol. GTP cyclohydrolase I (EC 3.5.4.16), encoded by EGPMNBGA_00451.
- 7,8-dihydroneopterin 3'-triphosphate(4-) + H2O => 7,8-dihydroneopterin 3'-phosphate(2-) + hydron + diphosphate(3-) in the cytosol. Dihydroneopterin triphosphate pyrophosphatase (EC 3.6.1.67), encoded by EGPMNBGA_00851 or EGPMNBGA_02641.
- 7,8-dihydroneopterin 3'-triphosphate(4-) <=> 7,8-dihydromonapterin 3-triphosphate(4-) in the cytosol. dihydroneopterin triphosphate 2'-epimerase (EC 5.1.99.), encoded by EGPMNBGA_00304.
- 7,8-dihydroneopterin 3'-triphosphate(4-) + H2O => acetaldehyde + 5,6,7,8-tetrahydropterin-6-carboxylate + hydron + triphosphate(4-) in the cytosol. 6-carboxy-5,6,7,8-tetrahydropterin synthase (EC 4.1.2.50), encoded by EGPMNBGA_04698.
- H2O + guanosine 3',5'-bis(diphosphate)(6-) => GDP(3-) + diphosphate(3-) in the cytosol. guanosine-3',5'-bis(diphosphate) 3'-diphosphatase (EC 3.1.7.2), encoded by EGPMNBGA_03587.
- ATP(4-) + GDP(3-) => adenosine 5'-monophosphate(2-) + hydron + guanosine 3',5'-bis(diphosphate)(6-) in the cytosol. GDP diphosphokinase (EC 2.7.6.5), encoded by EGPMNBGA_04681 or EGPMNBGA_03587.

Genes: EGPMNBGA_01776, EGPMNBGA_00085, EGPMNBGA_02282, EGPMNBGA_04248, EGPMNBGA_01046, EGPMNBGA_01802, EGPMNBGA_03420, EGPMNBGA_00187, EGPMNBGA_03755, EGPMNBGA_02275, EGPMNBGA_03430, EGPMNBGA_03173, EGPMNBGA_02567, EGPMNBGA_03177, EGPMNBGA_03597, EGPMNBGA_00204, EGPMNBGA_01071, EGPMNBGA_01741, EGPMNBGA_02746, EGPMNBGA_02090, EGPMNBGA_00508, EGPMNBGA_00022, EGPMNBGA_00339, EGPMNBGA_00343, EGPMNBGA_02132, EGPMNBGA_02133, EGPMNBGA_02250, EGPMNBGA_03406, EGPMNBGA_01965, EGPMNBGA_02064, EGPMNBGA_02587, EGPMNBGA_02276, EGPMNBGA_01474, EGPMNBGA_04718, EGPMNBGA_02633, EGPMNBGA_00372, EGPMNBGA_03602, EGPMNBGA_02568, EGPMNBGA_01402, EGPMNBGA_00296, EGPMNBGA_04725, EGPMNBGA_00908, EGPMNBGA_03894, EGPMNBGA_01567, EGPMNBGA_03127, EGPMNBGA_02091, EGPMNBGA_04681, EGPMNBGA_02222, EGPMNBGA_00192, EGPMNBGA_01638, EGPMNBGA_03126, EGPMNBGA_03195, EGPMNBGA_04060, EGPMNBGA_02638, EGPMNBGA_02710, EGPMNBGA_04770, EGPMNBGA_00943, EGPMNBGA_02611, EGPMNBGA_01872, EGPMNBGA_04783, EGPMNBGA_00970, EGPMNBGA_00666, EGPMNBGA_00667, EGPMNBGA_02279, EGPMNBGA_03671, EGPMNBGA_00072, EGPMNBGA_02684, EGPMNBGA_02323, EGPMNBGA_02146, EGPMNBGA_02607, EGPMNBGA_01557, EGPMNBGA_02142, EGPMNBGA_03684, EGPMNBGA_00451, EGPMNBGA_00292, EGPMNBGA_00062, EGPMNBGA_04070, EGPMNBGA_01981, EGPMNBGA_01411, EGPMNBGA_01529, EGPMNBGA_03371, EGPMNBGA_04699, EGPMNBGA_04700, EGPMNBGA_03587, EGPMNBGA_00851, EGPMNBGA_02641, EGPMNBGA_02333, EGPMNBGA_00304, EGPMNBGA_03429, EGPMNBGA_04717, EGPMNBGA_01716, EGPMNBGA_01105, EGPMNBGA_02691, EGPMNBGA_00668, EGPMNBGA_04531, EGPMNBGA_00940, EGPMNBGA_01305, EGPMNBGA_02271, EGPMNBGA_03459, EGPMNBGA_01876, EGPMNBGA_04512, EGPMNBGA_03347, EGPMNBGA_03365, EGPMNBGA_00344, EGPMNBGA_02608, EGPMNBGA_04566, EGPMNBGA_03886, EGPMNBGA_02115, EGPMNBGA_02134, EGPMNBGA_03380, EGPMNBGA_00287, EGPMNBGA_02582, EGPMNBGA_00450, EGPMNBGA_02334, EGPMNBGA_03245, EGPMNBGA_03806, EGPMNBGA_01873, EGPMNBGA_02252, EGPMNBGA_02998, EGPMNBGA_04698, EGPMNBGA_00341, EGPMNBGA_04549, EGPMNBGA_00340, EGPMNBGA_00342, EGPMNBGA_01022, EGPMNBGA_03180, EGPMNBGA_00846, EGPMNBGA_02730, EGPMNBGA_02074, EGPMNBGA_04550, GAP, EGPMNBGA_04137